# Phospholipid Biosynthesis CL(12:0/14:1(11Z)/15:1(11Z)/25:1(9Z)) (PW757894)

Organism: Escherichia coli
Category: Metabolic

## Description
Phospholipids are membrane components in E. coli. The major phospholipids of E. coli are phosphatidylethanolamine, phosphatidylglycerol and cardiolipin. All phospholipids contain sn-glycerol-3-phosphate esterified with fatty acids at the sn-1 and sn-2 positions. The reaction starts from a glycerone phosphate (dihydroxyacetone phosphate) produced in glycolysis. The glycerone phosphate is transformed to a sn-glycerol 3-phosphate (glycerol 3 phosphate) by NADPH driven glycerol-3-phosphate dehydrogenase. Sn-glycerol 3-phosphate is transformed to a 1-acyl-sn-glycerol 3-phosphate(1-oleyl-2-lyso-phosphatidate , 1-palmitoylglycerol 3-phosphate , 1-stearoyl-sn-glycerol 3-phosphate). This can be achieve by a sn-glycerol-3-phosphate 1-0-acyltransferase that interacts either with a long-chain acyl-CoA or with an acyl-[acp]. The 1-acyl-sn-glycerol 3-phosphate is transformed into a 1,2-diacyl-sn-glycerol 3-phosphate through a 1-acylglycerol-3-phosphate O-acyltransferase. This compound is then converted into a CPD-diacylglycerol through a CTP (phosphatidate cytididyltransferase. CPD-diacylglycerol can be transformed either to a L-1-phosphatidylserine or a L-1-phosphatidylglycerol-phosphate through a phosphatidylserine synthase or a phosphatidylglycerophosphate synthase respectively. The L-1-phosphatidylserine transforms into L-1-phosphatidylethanolamine through a phosphatidylserine decarboxylase, o the other hand L-1-phosphatidylglycerol-phosphate gets transformed into a L-1-phosphatidyl-glycerol through a phosphatidylglycerophosphatase. These 2 products combines produce a cardiolipin and a ethanolamine. The L-1 phosphatidyl-glycerol can also interact with cardiolipin synthase resulting in a glycerol and a cardiolipin.

## Reactions among these elements
1. Dihydroxyacetone phosphate + Hydrogen Ion + NADPH => NADP + Glycerol 3-phosphate; catalysed by glycerol-3-phosphate dehydrogenase (aerobic) (gpsA)
2. CDP-DG(12:0/14:1(11Z)) + Glycerol 3-phosphate => PGP(12:0/14:1(11Z)) + Hydrogen Ion + Cytidine monophosphate; catalysed by CDP-diacylglycerol--glycerol-3-phosphate 3-phosphatidyltransferase
3. Lauroyl-CoA + Glycerol 3-phosphate => Coenzyme A + LysoPA(12:0/0:0); catalysed by Glycerol-3-phosphate acyltransferase, glycerol-3-phosphate acyltransferase (plsB)

## Proteins
Glycerol-3-phosphate dehydrogenase [NAD(P)+] (gpsA, P0A6S7); Glycerol-3-phosphate acyltransferase (plsB, P0A7A7); 1-acyl-sn-glycerol-3-phosphate acyltransferase (plsC, P26647); Phosphatidate cytidylyltransferase (cdsA, P0ABG1); CDP-diacylglycerol--serine O-phosphatidyltransferase (pssA, P23830); Phosphatidylserine decarboxylase proenzyme (psd, P0A8K1); CDP-diacylglycerol--glycerol-3-phosphate 3-phosphatidyltransferase (pgsA, P0ABF8); Phosphatidylglycerophosphatase B (pgpB, P0A924); Phosphatidylglycerophosphatase A (pgpA, P18200); Cardiolipin synthase C (clsC, P75919)

## Metabolites
Carbon dioxide; CDP-DG(12:0/14:1(11Z)); Coenzyme A; Cytidine monophosphate; Cytidine triphosphate; DG(12:0/14:1(11Z)/0:0); Dihydroxyacetone phosphate; Ethanolamine; Glycerol 3-phosphate; Hydrogen Ion; L-Serine; Lauroyl-CoA; LysoPA(12:0/0:0); NADP; NADPH; PE(12:0/14:1(11Z)); PG(12:0/14:1(11Z)); PGP(12:0/14:1(11Z)); Phosphate; PS(12:0/14:1(11Z)); Pyrophosphate; Water

## References
PMID 26443744